Path2Models BMID000000141155: Insect hormone biosynthesis
Organism: Burkholderia cenocepacia (strain HI2424)
1 reaction.
The model assigns no subsystems; reactions are grouped by the KEGG pathway of their KEGG reaction, so a group may be only a fragment of its pathway. Arrows are two-way because the pipeline did not curate directions.

- H(+) + (2E,6E)-farnesal + NADPH <-> (2E,6E)-farnesol + NADP(+) in the intracellular. 2-trans,6-trans-farnesol:NADP+ 1-oxidoreductase (EC 1.1.1.216), no gene assigned.